One subsystem of AGORA2 Escherichia coli KTE58, a genome-scale metabolic model of Escherichia coli KTE58, version 2.01: 3 reactions and 9 genes.

reaction | equation | compartment | EC | gene rule | PMID
Superoxide Dismutase | 2 H+ + 2 superoxide => Hydrogen peroxide + O2 | cytosol | 1.15.1.1 | A1SO_RS01075 or (A1SO_RS13275 or WP_000007283.1) or (A1SO_RS27240 or A1SO_RS13320) | -
hydrogen peroxide reductase (thioredoxin) | Hydrogen peroxide + Reduced thioredoxin => 2 H2O + Oxidized thioredoxin | cytosol | 1.11.1.7 | A1SO_RS01800 or WP_001267176.1 | -
Hydrogen-Peroxide:Hydrogen-Peroxide Oxidoreductase Ec:1.11.1.6 | 2 Hydrogen peroxide => 2 H2O + O2 | cytosol | 1.11.1.6 | (A1SO_RS00885 or A1SO_RS12910) or (A1SO_RS00885 or A1SO_RS12910) | -

Subsystem: ROS detoxification